One subsystem of AGORA 1.03 Methylobacterium populi BJ001, a genome-scale metabolic model of Methylobacterium populi BJ001: 8 reactions and 7 genes.

1. Ferrochelatase, Cytosol
   Fe2+ + Protoporphyrin -> 2 H+ + Protoheme  (cytosol)
   Genes: g.1485.peg.295

2. Heme O synthase, EC 2.5.1.-
   Farnesyl diphosphate + H2O + Protoheme -> Heme O + Diphosphate  (cytosol)
   Genes: g.1485.peg.2462

3. Porphobilinogen Synthase, EC 4.2.1.24
   2 5-Amino-4-oxopentanoate -> 2 H2O + H+ + Porphobilinogen  (cytosol)
   Genes: g.1485.peg.4990

4. Hydroxymethylbilane Synthase, EC 2.5.1.61, 4.3.1.8
   H2O + 4 Porphobilinogen -> Hydroxymethylbilane + 4 Ammonium  (cytosol)
   Genes: g.1485.peg.4349

5. Uroporphyrinogen-Iii Synthase, EC 4.2.1.75
   Hydroxymethylbilane -> H2O + Uroporphyrinogen III  (cytosol)
   Genes: g.1485.peg.5192

6. Uroporphyrinogen Decarboxylase (Uroporphyrinogen Iii), EC 4.1.1.37
   4 H+ + Uroporphyrinogen III -> 4 CO2 + Coproporphyrinogen III  (cytosol)
   Genes: g.1485.peg.794

7. Coproporphyrinogen Oxidase (O2 Required), EC 1.3.3.3
   Coproporphyrinogen III + 2 H+ + O2 -> 2 CO2 + 2 H2O + Protoporphyrinogen IX  (cytosol)
   Genes: g.1485.peg.5118

8. uroporphyrinogen decarboxylase (uroporphyrinogen I)
   UroporphyrinogenI + 4 H+ -> 4 CO2 + Coproporphyrinogen I  (cytosol)
   Genes: g.1485.peg.794

Genes: g.1485.peg.5118, g.1485.peg.295, g.1485.peg.2462, g.1485.peg.4349, g.1485.peg.4990, g.1485.peg.5192, g.1485.peg.794

Subsystem: Heme synthesis